# Cardiolipin Biosynthesis CL(15:1(11Z)/15:1(11Z)/18:1(9Z)/24:1(9Z)) (SMP0011042, PW011900)

Organism: Saccharomyces cerevisiae
Category: Metabolic

## Reactions and transport
1. Hydrogen Ion + Glycerone phosphate + NADPH => NADP + Glycerol 3-phosphate
2. (2E)-Hexadecenoyl-CoA + Glycerol 3-phosphate => Coenzyme A + 1-palmitoylglycerol 3-phosphate; catalysed by Glycerol-3-phosphate O-acyltransferase (GPT2, SCT1)
3. Palmityl-CoA + 1-palmitoylglycerol 3-phosphate => Coenzyme A + PA(15:1(11Z)/15:1(11Z)); catalysed by oleoyl-CoA: lysophosphatidate acyltransferase (LOA1, ALE1, TGL4, SLC1, TGL5)
4. Transport: PA(15:1(11Z)/15:1(11Z)) [Mitochondrial Outer Membrane] => PA(15:1(11Z)/15:1(11Z)) [Inner Membrane]; transporter: Ups1/Mdm35p heterodimer (UPS1, MDM35)
5. Transport: PA(15:1(11Z)/15:1(11Z)) [Endoplasmic Reticulum] => PA(15:1(11Z)/15:1(11Z)) [Mitochondrial Outer Membrane]; transporter: ERMES COMPLEX (MMM1, MDM12, MDM10, MDM34)
6. Cytidine triphosphate + PA(15:1(11Z)/15:1(11Z)) + Hydrogen Ion => CDP-DG(15:1(11Z)/15:1(11Z)) + Pyrophosphate; catalysed by Phosphatidate cytidylyltransferase (CDS1, TAM41); EC 2.7.7.41
7. CDP-DG(15:1(11Z)/15:1(11Z)) + Glycerol 3-phosphate => Cytidine monophosphate + Hydrogen Ion + PGP(15:1(11Z)/15:1(11Z)); catalysed by CDP-diacylglycerol--glycerol-3-phosphate 3-phosphatidyltransferase (PGS1); EC 2.7.8.5
8. Water + PGP(15:1(11Z)/15:1(11Z)) => PG(15:1(11Z)/15:1(11Z)) + Phosphate; catalysed by Phosphatidylglycerophosphatase GEP4, mitochondrial (GEP4); EC 3.1.3.27
9. PG(15:1(11Z)/15:1(11Z)) + CDP-DG(18:1(9Z)/24:1(9Z)) => Cytidine monophosphate + Hydrogen Ion + CL(15:1(11Z)/15:1(11Z)/18:1(9Z)/24:1(9Z)); catalysed by Cardiolipin synthase (CMP-forming) (CRD1); EC 2.7.8.41
10. CL(15:1(11Z)/15:1(11Z)/18:1(9Z)/24:1(9Z)) => CL(15:1(11Z)/15:1(11Z)/18:1(9Z)/24:1(9Z)) (the change is not specified)
11. CL(15:1(11Z)/15:1(11Z)/18:1(9Z)/24:1(9Z)) => 1-MLCL(0:0/16:0/16:0/16:0); catalysed by lipase Cldp1 (CENPK1137D_3078)
12. 1-MLCL(0:0/16:0/16:0/16:0) => 2-MLCL(16:0/16:0/16:0/0:0)
13. 2-MLCL(16:0/16:0/16:0/0:0) => 2-MLCL(16:0/16:0/16:0/0:0) (the change is not specified)
14. 2-MLCL(16:0/16:0/16:0/0:0) => CL(15:1(11Z)/15:1(11Z)/18:1(9Z)/24:1(9Z)); catalysed by transacylase Taz1p (CENPK1137D_1833)

## Proteins
Glycerol-3-phosphate O-acyltransferase 2 (GPT2, P36148); Glycerol-3-phosphate O-acyltransferase 1 (SCT1, P32784); acyl-CoA:lyso-phospholipid acyltransferase (ALE1, Q08548); Probable 1-acyl-sn-glycerol-3-phosphate acyltransferase (SLC1, P33333); Lipase 4 (TGL4, P36165); Lysophosphatidic acid:oleoyl-CoA acyltransferase 1 (LOA1, Q06508); Lipase 5 (TGL5, Q12043); CDP-diacylglycerol--glycerol-3-phosphate 3-phosphatidyltransferase (PGS1, P25578); Phosphatidate cytidylyltransferase, mitochondrial (TAM41, P53230); Phosphatidylglycerophosphatase GEP4, mitochondrial (GEP4, P38812); Protein UPS1, mitochondrial (UPS1, Q05776); Mitochondrial distribution and morphology protein 34 (MDM34, P53083); Phosphatidate cytidylyltransferase (CDS1, P38221); Mitochondrial distribution and morphology protein 35 (MDM35, O60200); Maintenance of mitochondrial morphology protein 1 (MMM1, P41800); Mitochondrial distribution and morphology protein 10 (MDM10, P18409); Mitochondrial distribution and morphology protein 12 (MDM12, Q92328); Cardiolipin synthase (CMP-forming) (CRD1, Q07560); lipase Cldp1 (CENPK1137D_3078, N1P9W4); transacylase Taz1p (CENPK1137D_1833, N1NWI7)

## Metabolites
(2E)-Hexadecenoyl-CoA; 1-MLCL(0:0/16:0/16:0/16:0); 1-palmitoylglycerol 3-phosphate; 2-MLCL(16:0/16:0/16:0/0:0); CDP-DG(15:1(11Z)/15:1(11Z)); CDP-DG(18:1(9Z)/24:1(9Z)); CL(15:1(11Z)/15:1(11Z)/18:1(9Z)/24:1(9Z)); Coenzyme A; Cytidine monophosphate; Cytidine triphosphate; Glycerol 3-phosphate; Glycerone phosphate; Hydrogen Ion; NADP; NADPH; PA(15:1(11Z)/15:1(11Z)); PG(15:1(11Z)/15:1(11Z)); PGP(15:1(11Z)/15:1(11Z)); Palmityl-CoA; Phosphate; Pyrophosphate; Water

## Summary
The biosynthesis of cardiolipin (CL) begins in the endoplasmic reticulum. Glycerone phosphate interacts with an NADPH resulting in the release of NADP and glycerol 3-phosphate. Glycerol 3-phosphate reacts with glycerol-3-phosphate O-acyltransferase resulting in the release of 1-acyl-sn-glycerol 3-phosphate (lysophosphatidic acid or LysoPA). The resulting compound reacts with an acyl-CoA via lysophosphatidate acyltransferase, resulting in the release of a phosphatidic acid (PA or 1,2-diacyl-sn-glycerol 3-phosphate). Phosphatidic acid is transported to the mitochondrial outer membrane. Once in, it gets transported into the mitochondrial inner membrane. The phosphatidic acid reacts with cytidine triphosphate through a phosphatidate cytidyltransferase resulting in the release of a CDP-diacylglycerol (CDP-DG). The resulting compound reacts with a glycerol 3-phosphate through a CDP-diacylglycerol-glycerol-3-phosphate 3-phosphatidyltransferase resulting in the release of cytidine monophosphate and phosphatidylglycerophosphate (PGP). PGP reacts with phosphatidylglycerophosphatase GEP4 resulting in the release of phosphatidylglycerol (PG). PG reacts with a CDP-DG through a cardiolipin synthase resulting in the release of CL and cytidine monophosphate. Cardiolipin remodelling begins with the removal of an acyl chain to form 1-monolysocardiolipin (1-MLCL) via the lipase Cld1p. This is followed by the enzyme Taz1p transferring an acyl chain from a phospholipid (e.g. phosphatidylcholine) to reform cardiolipin.